PWY-8279 in an organism or community that the file does not name
Subsystem of GCA_029023785.1 (dienerlab/2026_strain_course), a genome-scale metabolic model of an organism or community that the file does not name. It holds 113 reactions and 15 genes.

- ATP + CoA + Butyrate => PPi + H+ + AMP + Butyryl-CoA in the cytosol. Butanoate:CoA ligase (AMP-forming) (EC 6.2.1.2, 6.2.1.3), no gene assigned. KEGG R01176; MetaNetX MNXR106852.
- ATP + CoA + Palmitate => PPi + H+ + AMP + Palmitoyl-CoA in the cytosol. Palmitate:CoA ligase (AMP-forming) (EC 6.2.1.2, 6.2.1.3), no gene assigned. KEGG R01280; MetaNetX MNXR99153.
- ATP + CoA + fa1 => PPi + AMP + fa1coa in the cytosol. FACOAL140(ISO) (EC 6.2.1.2, 6.2.1.3), no gene assigned.
- ATP + CoA + fa4 => PPi + AMP + fa4coa in the cytosol. FACOAL150(anteiso) (EC 6.2.1.2, 6.2.1.3), no gene assigned.
- ATP + CoA + fa3 => PPi + AMP + fa3coa in the cytosol. FACOAL150(ISO) (EC 6.2.1.2, 6.2.1.3), no gene assigned.
- ATP + CoA + fa6 => PPi + AMP + fa6coa in the cytosol. FACOAL160(ISO) (EC 6.2.1.2, 6.2.1.3), no gene assigned.
- ATP + CoA + fa12 => PPi + AMP + fa12coa in the cytosol. FACOAL170(anteiso) (EC 6.2.1.2, 6.2.1.3), no gene assigned.
- ATP + CoA + fa11 => PPi + AMP + fa11coa in the cytosol. FACOAL170(ISO) (EC 6.2.1.2, 6.2.1.3), no gene assigned.
- (R)-3-Hydroxybutanoyl-[acyl-carrier protein] => H2O + But-2-enoyl-[acyl-carrier protein] in the cytosol. (3R)-3-Hydroxybutanoyl-[acyl-carrier-protein] hydro-lyase (EC 4.2.1.59), encoded by CP118955_1_1356 or CP118955_1_1672. KEGG R04428; MetaNetX MNXR94886.
- H+ + NADPH + But-2-enoyl-[acyl-carrier protein] => NADP + Butyryl-ACP in the cytosol. Butyryl-[acyl-carrier protein]:malonyl-CoA C-acyltransferase(decarboxylating, oxoacyl- and enoyl-reducing and thioester-hydrolysing) (EC 1.3.1.10, 1.3.1.104, 1.3.1.39), encoded by CP118955_1_1357. KEGG R04430; MetaNetX MNXR108884.
- H+ + Butyryl-ACP + Malonyl-acyl-carrierprotein- => CO2 + 3-Oxohexanoyl-[acp] + ACP in the cytosol. butyryl-[acyl-carrier protein]:malonyl-[acyl-carrier-protein] C-acyltransferase (decarboxylating) (EC 2.3.1.179, 2.3.1.41), encoded by CP118955_1_131 or CP118955_1_1674 or CP118955_1_1675 or CP118955_1_1678 or CP118955_1_1813. KEGG R04952; MetaNetX MNXR109245.
- NADP + D-3-Hydroxyhexanoyl-[acp] <=> H+ + NADPH + 3-Oxohexanoyl-[acp] in the cytosol. (3R)-3-Hydroxyhexanoyl-[acyl-carrier-protein]:NADP+ oxidoreductase (EC 2.3.1.85, 2.3.1.86), encoded by CP118955_1_1675 or CP118955_1_1813. KEGG R04953; MetaNetX MNXR94952.
- (R)-3-Hydroxyacyl-[acyl-carrier protein] <=> H2O + But-2-enoyl-[acyl-carrier protein] in the cytosol. 3-hydroxyacyl-[acyl-carrier-protein] dehydratase (n-C4:0) (EC 4.2.1.59), encoded by CP118955_1_1356 or CP118955_1_1672.
- D-3-Hydroxyhexanoyl-[acp] <=> H2O + (2E)-Hexenoyl-[acp] in the cytosol. (3R)-3-Hydroxybutanoyl-[acyl-carrier-protein] hydro-lyase (EC 2.3.1.85, 2.3.1.86), encoded by CP118955_1_131 or CP118955_1_1356 or CP118955_1_1672 or CP118955_1_1675 or CP118955_1_1813. KEGG R04954; MetaNetX MNXR94887.
- H+ + NADPH + (2E)-Hexenoyl-[acp] => NADP + Hexanoyl-ACP in the cytosol. Hexanoyl-[acyl-carrier protein]:oxoacyl- and enoyl-reducing and thioester-hydrolysing) (EC 1.3.1.10, 1.3.1.104, 1.3.1.39), encoded by CP118955_1_131 or CP118955_1_1357 or CP118955_1_1813. KEGG R04956; MetaNetX MNXR109247.
- H+ + Hexanoyl-ACP + Malonyl-acyl-carrierprotein- => CO2 + 3-oxooctanoyl-acp + ACP in the cytosol. hexanoyl-[acyl-carrier protein]:malonyl-[acyl-carrier-protein] C-acyltransferase (decarboxylating) (EC 2.3.1.179, 2.3.1.41), encoded by CP118955_1_131 or CP118955_1_1674 or CP118955_1_1675 or CP118955_1_1678 or CP118955_1_1813. KEGG R04957; MetaNetX MNXR109248.
- NADP + (R)-3-Hydroxyoctanoyl-[acyl-carrier protein] <=> H+ + NADPH + 3-oxooctanoyl-acp in the cytosol. (3R)-3-Hydroxyoctanoyl-[acyl-carrier-protein]:NADP+ oxidoreductase (EC 2.3.1.85, 2.3.1.86), encoded by CP118955_1_1675 or CP118955_1_1813. KEGG R04536; MetaNetX MNXR94953.
- R-3-hydroxypalmitoyl-acyl-carrierprotein- <=> H2O + (2E)-Hexadecenoyl-[acp] in the cytosol. (3R)-3-Hydroxypalmitoyl-[acyl-carrier-protein] hydro-lyase (EC 2.3.1.85, 2.3.1.86), encoded by CP118955_1_131 or CP118955_1_1356 or CP118955_1_1672 or CP118955_1_1675 or CP118955_1_1813. KEGG R04544; MetaNetX MNXR94881.
- H+ + NADPH + (2E)-Hexadecenoyl-[acp] => NADP + hexadecanoyl-acp in the cytosol. Hexadecanoyl-[acyl-carrier protein:malonyl-CoA C-acyltransferase(decarboxylating, oxoacyl- and enoyl-reducing and thioester-hydrolysing) (EC 1.3.1.10, 1.3.1.104, 1.3.1.39), encoded by CP118955_1_131 or CP118955_1_1357 or CP118955_1_1813. KEGG R04970; MetaNetX MNXR109259.
- H+ + NADPH + (2E)-Hexadecenoyl-[acp] <=> NADP + Palmitoyl-ACP in the cytosol. trans hexadecenoyl-[acp] reductase (NADPH, B-specific) (EC 1.3.1.10, 1.3.1.104, 1.3.1.39), encoded by CP118955_1_1357.
- H+ + Malonyl-acyl-carrierprotein- + Palmitoyl-ACP => CO2 + ACP + 3-Oxooctadecanoyl-[acyl-carrier protein] in the cytosol. 3-oxoacyl-[acyl-carrier-protein] synthase (n-C18:0) (EC 2.3.1.179, 2.3.1.41), encoded by CP118955_1_1674.
- H+ + NADPH + 3-Oxooctadecanoyl-[acyl-carrier protein] <=> NADP + R-3-Hydroxyoctadecanoyl-acyl-carrierprotein- in the cytosol. 3-oxoacyl-[acyl-carrier-protein] reductase (n-C18:0) (EC 1.1.1.100), no gene assigned.
- R-3-Hydroxyoctadecanoyl-acyl-carrierprotein- => H2O + trans-octadec-2-enoyl-[acyl-carrier protein] in the cytosol. 3-hydroxyacyl-[acyl-carrier-protein] dehydratase (n-C18:0) (EC 4.2.1.59), encoded by CP118955_1_1356 or CP118955_1_1672. KEGG R07764; MetaNetX MNXR94883.
- (R)-3-Hydroxyoctanoyl-[acyl-carrier protein] => H2O + (2E)-Octenoyl-[acp] in the cytosol. (3R)-3-Hydroxybutanoyl-[acyl-carrier-protein] hydro-lyase (EC 2.3.1.85, 2.3.1.86), encoded by CP118955_1_131 or CP118955_1_1356 or CP118955_1_1672 or CP118955_1_1675 or CP118955_1_1813. KEGG R04537; MetaNetX MNXR94888.
- H+ + NADPH + (2E)-Octenoyl-[acp] => NADP + Octanoyl-ACP in the cytosol. Octanoyl-[acyl-carrier protein]:malonyl-CoA C-acyltransferase(decarboxylating, oxoacyl- and enoyl-reducing and thioester-hydrolysing) (EC 1.3.1.10, 1.3.1.104, 1.3.1.39), encoded by CP118955_1_131 or CP118955_1_1357 or CP118955_1_1813. KEGG R04959; MetaNetX MNXR109250.
- H+ + Octanoyl-ACP + Malonyl-acyl-carrierprotein- => CO2 + 3-oxodecanoyl-acp + ACP in the cytosol. Octanoyl-[acyl-carrier protein]:malonyl-[acyl-carrier-protein] C-acyltransferase (decarboxylating) (EC 2.3.1.179, 2.3.1.41), encoded by CP118955_1_131 or CP118955_1_1674 or CP118955_1_1675 or CP118955_1_1678 or CP118955_1_1813. KEGG R04960; MetaNetX MNXR109251.
- H+ + NADPH + 3-oxodecanoyl-acp => NADP + (R)-3-Hydroxydecanoyl-[acyl-carrier protein] in the cytosol. (3R)-3-Hydroxydecanoyl-[acyl-carrier-protein]:NADP+ oxidoreductase (EC 2.3.1.85, 2.3.1.86), encoded by CP118955_1_1675 or CP118955_1_1813. KEGG R04534; MetaNetX MNXR94941.
- (R)-3-Hydroxydecanoyl-[acyl-carrier protein] <=> H2O + (2E)-Decenoyl-[acp] in the cytosol. (3R)-3-Hydroxybutanoyl-[acyl-carrier-protein] hydro-lyase (EC 2.3.1.85, 2.3.1.86), encoded by CP118955_1_131 or CP118955_1_1356 or CP118955_1_1672 or CP118955_1_1675 or CP118955_1_1813. KEGG R04535; MetaNetX MNXR94876.
- H+ + NADPH + (2E)-Decenoyl-[acp] => NADP + Decanoyl-ACP in the cytosol. Decanoyl-[acyl-carrier protein]:malonyl-CoA C-acyltransferase(decarboxylating, oxoacyl- and enoyl-reducing and thioester-hydrolysing) (EC 1.3.1.10, 1.3.1.104, 1.3.1.39), encoded by CP118955_1_131 or CP118955_1_1357 or CP118955_1_1813. KEGG R04962; MetaNetX MNXR109253.
- H+ + Decanoyl-ACP + Malonyl-acyl-carrierprotein- => CO2 + 3-oxododecanoyl-acp + ACP in the cytosol. Decanoyl-[acyl-carrier protein]:malonyl-[acyl-carrier-protein] C-acyltransferase (decarboxylating) (EC 2.3.1.179, 2.3.1.41), encoded by CP118955_1_131 or CP118955_1_1674 or CP118955_1_1675 or CP118955_1_1678 or CP118955_1_1813. KEGG R04963; MetaNetX MNXR109254.
- NADP + D-3-Hydroxydodecanoyl-[acp] <=> H+ + NADPH + 3-oxododecanoyl-acp in the cytosol. (3R)-3-Hydroxydodecanoyl-[acyl-carrier-protein]:NADP+ oxidoreductase (EC 2.3.1.85, 2.3.1.86), encoded by CP118955_1_1675 or CP118955_1_1813. KEGG R04964; MetaNetX MNXR94942.
- H2O + Decanoyl-ACP => H+ + ACP + Decanoate in the cytosol. fatty-acyl-ACP hydrolase (EC 3.1.2.14), no gene assigned. KEGG R08158; MetaNetX MNXR111735.
- ATP + CoA + Decanoate => PPi + H+ + AMP + Decanoyl-CoA in the cytosol. fatty-acid--CoA ligase (decanoate), peroxisomal (EC 6.2.1.2, 6.2.1.3), no gene assigned. MetaNetX MNXR118203.
- H2O + Octanoyl-ACP => H+ + ACP + octanoate in the cytosol. fatty-acyl-ACP hydrolase (EC 3.1.2.14), no gene assigned. KEGG R08157; MetaNetX MNXR111734.
- ATP + CoA + octanoate => PPi + H+ + AMP + Octanoyl-CoA in the cytosol. octanoyl-CoA ligase (EC 6.2.1.2, 6.2.1.3), no gene assigned. MetaNetX MNXR99205.
- HMA <=> H2O + (2E)-Tetradecenoyl-[acp] in the cytosol. (3R)-3-Hydroxypalmitoyl-[acyl-carrier-protein] hydro-lyase (EC 2.3.1.85, 2.3.1.86), encoded by CP118955_1_131 or CP118955_1_1356 or CP118955_1_1672 or CP118955_1_1675 or CP118955_1_1813. KEGG R04568; MetaNetX MNXR94879.
- H+ + NADPH + (2E)-Tetradecenoyl-[acp] => NADP + Myristoyl-ACP in the cytosol. Tetradecanoyl-[acyl-carrier protein]:malonyl-CoA C-acyltransferase(decarboxylating, oxoacyl- and enoyl-reducing and thioester-hydrolysing) (EC 1.3.1.10, 1.3.1.104, 1.3.1.39), encoded by CP118955_1_131 or CP118955_1_1357 or CP118955_1_1813. KEGG R04967; MetaNetX MNXR109256.
- H+ + Myristoyl-ACP + Malonyl-acyl-carrierprotein- => CO2 + 3-oxohexadecanoyl-acp + ACP in the cytosol. Tetradecanoyl-[acyl-carrier protein]:malonyl-[acyl-carrier-protein] C-acyltransferase (decarboxylating) (EC 2.3.1.179, 2.3.1.41), encoded by CP118955_1_131 or CP118955_1_1674 or CP118955_1_1675 or CP118955_1_1678 or CP118955_1_1813. KEGG R04968; MetaNetX MNXR109257.
- NADP + R-3-hydroxypalmitoyl-acyl-carrierprotein- <=> H+ + NADPH + 3-oxohexadecanoyl-acp in the cytosol. (3R)-3-Hydroxypalmitoyl-[acyl-carrier-protein]:NADP+ oxidoreductase (EC 2.3.1.85, 2.3.1.86), encoded by CP118955_1_1675 or CP118955_1_1813. KEGG R04543; MetaNetX MNXR94946.
- H2O + Myristoyl-ACP => H+ + ACP + Myristic acid in the cytosol. fatty-acyl-ACP hydrolase (EC 3.1.2.14), no gene assigned. KEGG R08159; MetaNetX MNXR111736.
- ATP + CoA + Myristic acid => PPi + H+ + AMP + Myristoyl-CoA in the cytosol. acyl-coenzyme A ligase (EC 6.2.1.2, 6.2.1.3), no gene assigned.
- NADP + (R)-3-Hydroxybutanoyl-[acyl-carrier protein] <=> H+ + NADPH + Acetoacetyl-ACP in the cytosol. (3R)-3-Hydroxybutanoyl-[acyl-carrier protein]:NADP+ oxidoreductase (EC 2.3.1.85, 2.3.1.86), encoded by CP118955_1_1675 or CP118955_1_1813. KEGG R04533; MetaNetX MNXR94951.
- NADP + HMA <=> H+ + NADPH + 3-oxotetradecanoyl-acp in the cytosol. (3R)-3-Hydroxytetradecanoyl-[acyl-carrier-protein]:NADP+ oxidoreductase (EC 2.3.1.85, 2.3.1.86), encoded by CP118955_1_1675 or CP118955_1_1813. KEGG R04566; MetaNetX MNXR94944.
- H+ + Malonyl-acyl-carrierprotein- + Acetyl-ACP => CO2 + Acetoacetyl-ACP + ACP in the cytosol. Acyl-[acyl-carrier-protein]:malonyl-[acyl-carrier-protein] C-acyltransferase (decarboxylating) (EC 2.3.1.179, 2.3.1.41), encoded by CP118955_1_131 or CP118955_1_1674 or CP118955_1_1675 or CP118955_1_1678 or CP118955_1_1813. KEGG R04355; MetaNetX MNXR100912.
- H+ + NADPH + (2E)-Dodecenoyl-[acp] => NADP + Dodecanoyl-ACP in the cytosol. Dodecanoyl-[acyl-carrier protein]: malonyl-CoA C-acyltransferase(decarboxylating, oxoacyl- and enoyl-reducing and thioester-hydrolysing) (EC 1.3.1.10, 1.3.1.104, 1.3.1.39), encoded by CP118955_1_131 or CP118955_1_1357 or CP118955_1_1813. KEGG R04725; MetaNetX MNXR109081.
- H+ + Dodecanoyl-ACP + Malonyl-acyl-carrierprotein- => CO2 + 3-oxotetradecanoyl-acp + ACP in the cytosol. dodecanoyl-[acyl-carrier-protein]:malonyl-[acyl-carrier-protein] C-acyltransferase (decarboxylating) (EC 2.3.1.179, 2.3.1.41), encoded by CP118955_1_131 or CP118955_1_1674 or CP118955_1_1675 or CP118955_1_1678 or CP118955_1_1813. KEGG R04726; MetaNetX MNXR109082.
- H2O + Dodecanoyl-ACP => H+ + ACP + ddca in the cytosol. Dodecanoyl-[acyl-carrier-protein] hydrolase (EC 3.1.2.21), encoded by CP118955_1_1410 or CP118955_1_1657 or CP118955_1_1872 or CP118955_1_257 or CP118955_1_806 or CP118955_1_811 or CP118955_1_812. KEGG R04014; MetaNetX MNXR108591.
- ATP + CoA + ddca => PPi + H+ + AMP + Lauroyl-CoA in the cytosol. acyl-coenzyme A ligase (EC 6.2.1.2, 6.2.1.3), no gene assigned. MetaNetX MNXR120051.
- H+ + NADPH + 4-methyl-3-oxo-hexanoyl-ACP <=> NADP + 4-methyl-3-hydroxy-hexanoyl-ACP in the cytosol. 4-methyl-3-oxo-hexanoyl-ACP:NADP+ oxidoreductase (EC 1.1.1.100), no gene assigned.
- H+ + NADPH + 6-methyl-3-oxo-octanoyl-ACP <=> NADP + 6-methyl-3-hydroxy-octanoyl-ACP in the cytosol. 6-methyl-3-oxo-octanoyl-ACP:NADP+ oxidoreductase (EC 1.1.1.100), no gene assigned.
- H+ + NADPH + 8-methyl-3-oxo-decanoyl-ACP <=> NADP + 8-methyl-3-hydroxy-decanoyl-ACP in the cytosol. 8-methyl-3-oxo-decanoyl-ACP:NADP+ oxidoreductase (EC 1.1.1.100), no gene assigned.
- H+ + NADPH + 10-methyl-3-oxo-dodecanoyl-ACP <=> NADP + 10-methyl-3-hydroxy-dodecanoyl-ACP in the cytosol. 10-methyl-3-oxo-dodecanoyl-ACP:NADP+ oxidoreductase (EC 1.1.1.100), no gene assigned.
- H+ + NADPH + 12-methyl-3-oxo-tetra-decanoyl-ACP <=> NADP + 12-methyl-3-hydroxy-tetra-decanoyl-ACP in the cytosol. 12-methyl-3-oxo-tetra-decanoyl-ACP:NADP+ oxidoreductase (EC 1.1.1.100), no gene assigned.
- H+ + NADPH + 14-methyl-3-oxo-hexa-decanoyl-ACP <=> NADP + 14-methyl-3-hydroxy-hexa-decanoyl-ACP in the cytosol. 14-methyl-3-oxo-hexa-decanoyl-ACP:NADP+ oxidoreductase (EC 1.1.1.100), no gene assigned.
- H+ + NADPH + 5-methyl-3-oxo-hexanoyl-ACP <=> NADP + 5-methyl-3-hydroxy-hexanoyl-ACP in the cytosol. 5-methyl-3-oxo-hexanoyl-ACP:NADP+ oxidoreductase (EC 1.1.1.100), no gene assigned.
- H+ + NADPH + 7-methyl-3-oxo-octanoyl-ACP <=> NADP + 7-methyl-3-hydroxy-octanoyl-ACP in the cytosol. 7-methyl-3-oxo-octanoyl-ACP:NADP+ oxidoreductase (EC 1.1.1.100), no gene assigned.
- H+ + NADPH + 9-methyl-3-oxo-decanoyl-ACP <=> NADP + 9-methyl-3-hydroxy-decanoyl-ACP in the cytosol. 9-methyl-3-oxo-decanoyl-ACP:NADP+ oxidoreductase (EC 1.1.1.100), no gene assigned.
- H+ + NADPH + 11-methyl-3-oxo-dodecanoyl-ACP <=> NADP + 11-methyl-3-hydroxy-dodecanoyl-ACP in the cytosol. 11-methyl-3-oxo-dodecanoyl-ACP:NADP+ oxidoreductase (EC 1.1.1.100), no gene assigned.
- H+ + NADPH + 13-methyl-3-oxo-tetra-decanoyl-ACP <=> NADP + 13-methyl-3-hydroxy-tetra-decanoyl-ACP in the cytosol. 13-methyl-3-oxo-tetra-decanoyl-ACP:NADP+ oxidoreductase (EC 1.1.1.100), no gene assigned.
- H+ + NADPH + 15-methyl-3-oxo-hexa-decanoyl-ACP <=> NADP + 15-methyl-3-hydroxy-hexa-decanoyl-ACP in the cytosol. 15-methyl-3-oxo-hexa-decanoyl-ACP:NADP+ oxidoreductase (EC 1.1.1.100), no gene assigned.
- H+ + NADPH + 4-methyl-3-oxo-pentanoyl-ACP <=> NADP + 4-methyl-3-hydroxy-pentanoyl-ACP in the cytosol. 4-methyl-3-oxo-pentanoyl-ACP:NADP+ oxidoreductase (EC 1.1.1.100), no gene assigned.
- H+ + NADPH + 6-methyl-3-oxo-heptanoyl-ACP <=> NADP + 6-methyl-3-hydroxy-heptanoyl-ACP in the cytosol. 6-methyl-3-oxo-heptanoyl-ACP:NADP+ oxidoreductase (EC 1.1.1.100), no gene assigned.
- H+ + NADPH + 8-methyl-3-oxo-nonanoyl-ACP <=> NADP + 8-methyl-3-hydroxy-nonanoyl-ACP in the cytosol. 8-methyl-3-oxo-nonanoyl-ACP:NADP+ oxidoreductase (EC 1.1.1.100), no gene assigned.
- H+ + NADPH + 10-methyl-3-oxo-undecanoyl-ACP <=> NADP + 10-methyl-3-hydroxy-undecanoyl-ACP in the cytosol. 10-methyl-3-oxo-undecanoyl-ACP:NADP+ oxidoreductase (EC 1.1.1.100), no gene assigned.
- H+ + NADPH + 12-methyl-3-oxo-tridecanoyl-ACP <=> NADP + 12-methyl-3-hydroxy-tridecanoyl-ACP in the cytosol. 12-methyl-3-oxo-tridecanoyl-ACP:NADP+ oxidoreductase (EC 1.1.1.100), no gene assigned.
- H+ + NADPH + 14-methyl-3-oxo-pentadecanoyl-ACP <=> NADP + 14-methyl-3-hydroxy-pentadecanoyl-ACP in the cytosol. 14-methyl-3-oxo-pentadecanoyl-ACP:NADP+ oxidoreductase (EC 1.1.1.100), no gene assigned.
- H+ + NADPH + 3-Oxooctodecanoyl-ACP <=> NADP + 3-Hydroxyoctodecanoyl-ACP in the cytosol. 3-Hydroxyoctodecanoyl-ACP:NADP+ oxidoreductase (EC 1.1.1.100), no gene assigned.
- H+ + NADPH + trans-2,3-Dehydroacyl-[acyl-carrier protein] => NADP + Acyl-[acyl-carrier protein] in the cytosol. Acyl-[acyl-carrier protein]:NADP+ oxidoreductase (A-specific) (EC 1.3.1.10, 1.3.1.104, 1.3.1.39), encoded by CP118955_1_1357. KEGG R01404; MetaNetX MNXR106971.
- R-3-hydroxypalmitoyl-acyl-carrierprotein- <=> H2O + 2-Hexadecenoyl-[acyl-carrier protein] in the cytosol. (3R)-3-Hydroxypalmitoyl-[acyl-carrier protein] hydro-lyase (EC 4.2.1.59), encoded by CP118955_1_1356 or CP118955_1_1672.
- H+ + Malonyl-acyl-carrierprotein- + cis-dec-3-enoyl-[acyl-carrier protein] => CO2 + ACP + 3-oxo-cis-dodec-5-enoyl-[acyl-carrier protein] in the cytosol. 3-oxoacyl-[acyl-carrier-protein] synthase (n-C12:1) (EC 2.3.1.179, 2.3.1.41), encoded by CP118955_1_1674.
- H+ + NADPH + 3-oxo-cis-dodec-5-enoyl-[acyl-carrier protein] <=> NADP + (R)-3-hydroxy-cis-dodec-5-enoyl-[acyl-carrier protein] in the cytosol. 3-oxoacyl-[acyl-carrier-protein] reductase (n-C12:1) (EC 1.1.1.100), no gene assigned.
- (R)-3-hydroxy-cis-dodec-5-enoyl-[acyl-carrier protein] => H2O + trans-3-cis-5-dodecenoyl-[acyl-carrier protein] in the cytosol. 3-hydroxyacyl-[acyl-carrier-protein] dehydratase (n-C12:1) (EC 4.2.1.59), encoded by CP118955_1_1356 or CP118955_1_1672.
- H+ + NADPH + trans-3-cis-5-dodecenoyl-[acyl-carrier protein] <=> NADP + cis-dodec-5-enoyl-[acyl-carrier protein] in the cytosol. enoyl-[acyl-carrier-protein] reductase (NADPH) (n-C12:1) (EC 1.3.1.10, 1.3.1.104, 1.3.1.39), encoded by CP118955_1_1357.
- H+ + Malonyl-acyl-carrierprotein- + cis-dodec-5-enoyl-[acyl-carrier protein] => CO2 + ACP + 3-oxo-cis-myristol-7-eoyl-[acyl-carrier protein] in the cytosol. 3-oxoacyl-[acyl-carrier-protein] synthase (n-C14:1) (EC 2.3.1.179, 2.3.1.41), encoded by CP118955_1_1674.
- H+ + NADPH + 3-oxo-cis-myristol-7-eoyl-[acyl-carrier protein] <=> NADP + (R)-3-hydroxy-cis-myristol-7-eoyl-[acyl-carrier protein] in the cytosol. 3-oxoacyl-[acyl-carrier-protein] reductase (n-C14:1) (EC 1.1.1.100), no gene assigned.
- (R)-3-hydroxy-cis-myristol-7-eoyl-[acyl-carrier protein] => H2O + trans-3-cis-7-myristoleoyl-[acyl-carrier protein] in the cytosol. 3-hydroxyacyl-[acyl-carrier-protein] dehydratase (n-C14:1) (EC 4.2.1.59), encoded by CP118955_1_1356 or CP118955_1_1672.
- H+ + NADPH + trans-3-cis-7-myristoleoyl-[acyl-carrier protein] <=> NADP + Tetradecenoyl-ACP in the cytosol. enoyl-[acyl-carrier-protein] reductase (NADPH) (n-C14:1) (EC 1.3.1.10, 1.3.1.104, 1.3.1.39), encoded by CP118955_1_1357.
- H+ + Malonyl-acyl-carrierprotein- + Tetradecenoyl-ACP => CO2 + ACP + 3-oxo-cis-palm-9-eoyl-[acyl-carrier protein] in the cytosol. 3-oxoacyl-[acyl-carrier-protein] synthase (n-C16:1) (EC 2.3.1.179, 2.3.1.41), encoded by CP118955_1_1674.
- H+ + NADPH + 3-oxo-cis-palm-9-eoyl-[acyl-carrier protein] <=> NADP + (R)-3-hydroxy-cis-palm-9-eoyl-[acyl-carrier protein] in the cytosol. 3-oxoacyl-[acyl-carrier-protein] reductase (n-C16:1) (EC 1.1.1.100), no gene assigned.
- (R)-3-hydroxy-cis-palm-9-eoyl-[acyl-carrier protein] => H2O + trans-3-cis-9-palmitoleoyl-[acyl-carrier protein] in the cytosol. 3-hydroxyacyl-[acyl-carrier-protein] dehydratase (n-C16:1) (EC 4.2.1.59), encoded by CP118955_1_1356 or CP118955_1_1672.
- H+ + NADPH + trans-3-cis-9-palmitoleoyl-[acyl-carrier protein] <=> NADP + Hexadecenoyl-ACP in the cytosol. enoyl-[acyl-carrier-protein] reductase (NADPH) (n-C16:1) (EC 1.3.1.10, 1.3.1.104, 1.3.1.39), encoded by CP118955_1_1357.
- H+ + Malonyl-acyl-carrierprotein- + Hexadecenoyl-ACP => CO2 + ACP + 3-oxo-cis-vacc-11-enoyl-[acyl-carrier protein] in the cytosol. 3-oxoacyl-[acyl-carrier-protein] synthase (n-C18:1) (EC 2.3.1.179, 2.3.1.41), encoded by CP118955_1_1674.
- H+ + NADPH + 3-oxo-cis-vacc-11-enoyl-[acyl-carrier protein] <=> NADP + (R)-3-hydroxy-cis-vacc-11-enoyl-[acyl-carrier protein] in the cytosol. 3-oxoacyl-[acyl-carrier-protein] reductase (n-C18:1) (EC 1.1.1.100), no gene assigned.
- (R)-3-hydroxy-cis-vacc-11-enoyl-[acyl-carrier protein] => H2O + trans-3-cis-11-vacceoyl-[acyl-carrier protein] in the cytosol. 3-hydroxyacyl-[acyl-carrier-protein] dehydratase (n-C18:1) (EC 4.2.1.59), encoded by CP118955_1_1356 or CP118955_1_1672.
- H+ + NADPH + trans-3-cis-11-vacceoyl-[acyl-carrier protein] <=> NADP + Octadecenoyl-ACP in the cytosol. enoyl-[acyl-carrier-protein] reductase (NADPH) (n-C18:1) (EC 1.3.1.10, 1.3.1.104, 1.3.1.39), encoded by CP118955_1_1357.
- ATP [cytosol] + CoA [cytosol] + H+ [extracellular space] + Decanoate [extracellular space] => PPi [cytosol] + 2 H+ [cytosol] + AMP [cytosol] + Decanoyl-CoA [cytosol]. fatty-acid-CoA ligase (decanoate transport via vectoral Co-A coupling) (EC 6.2.1.2, 6.2.1.3), no gene assigned.
- ATP [cytosol] + CoA [cytosol] + H+ [extracellular space] + ddca [extracellular space] => PPi [cytosol] + 2 H+ [cytosol] + AMP [cytosol] + Lauroyl-CoA [cytosol]. fatty-acid-CoA ligase (dodecanoate transport via vectoral Co-A coupling) (EC 6.2.1.2, 6.2.1.3), no gene assigned.
- ATP [cytosol] + CoA [cytosol] + H+ [extracellular space] + Myristic acid [extracellular space] => PPi [cytosol] + 2 H+ [cytosol] + AMP [cytosol] + Myristoyl-CoA [cytosol]. fatty-acid-CoA ligase (tetradecanoate transport via vectoral Co-A coupling) (EC 6.2.1.2, 6.2.1.3), no gene assigned.
- ATP [cytosol] + CoA [cytosol] + H+ [extracellular space] + tetradecenoate [extracellular space] => PPi [cytosol] + H+ [cytosol] + AMP [cytosol] + Tetradecenoyl-CoA [cytosol]. fatty-acid-CoA ligase (tetradecenoate transport via vectoral Co-A coupling) (EC 6.2.1.2, 6.2.1.3), no gene assigned.
- ATP [cytosol] + CoA [cytosol] + H+ [extracellular space] + Palmitate [extracellular space] => PPi [cytosol] + 2 H+ [cytosol] + AMP [cytosol] + Palmitoyl-CoA [cytosol]. fatty-acid-CoA ligase (hexadecanoate transport via vectoral Co-A coupling) (EC 6.2.1.2, 6.2.1.3), no gene assigned.
- ATP [cytosol] + CoA [cytosol] + H+ [extracellular space] + hexadecenoate [extracellular space] => PPi [cytosol] + H+ [cytosol] + AMP [cytosol] + Hexadecenoyl-CoA [cytosol]. fatty-acid-CoA ligase (hexadecenoate transport via vectoral Co-A coupling) (EC 6.2.1.2, 6.2.1.3), no gene assigned.
- ATP [cytosol] + CoA [cytosol] + H+ [extracellular space] + ocdca [extracellular space] => PPi [cytosol] + 2 H+ [cytosol] + AMP [cytosol] + strcoa [cytosol]. fatty-acid-CoA ligase (octadecanoate transport via vectoral Co-A coupling) (EC 6.2.1.2, 6.2.1.3), no gene assigned.
- ATP [cytosol] + CoA [cytosol] + H+ [extracellular space] + octadecenoate [extracellular space] => PPi [cytosol] + H+ [cytosol] + AMP [cytosol] + Octadecenoyl-CoA [cytosol]. fatty-acid-CoA ligase (octadecenoate transport via vectoral Co-A coupling) (EC 6.2.1.2, 6.2.1.3), no gene assigned.
- ATP [cytosol] + CoA [cytosol] + H+ [extracellular space] + Hexanoate [extracellular space] => PPi [cytosol] + 2 H+ [cytosol] + AMP [cytosol] + Hexanoyl-CoA [cytosol]. fatty-acid-CoA ligase (hexanoate transport via vectoral Co-A coupling) (EC 6.2.1.2, 6.2.1.3), no gene assigned.
- ATP [cytosol] + CoA [cytosol] + H+ [extracellular space] + octanoate [extracellular space] => PPi [cytosol] + 2 H+ [cytosol] + AMP [cytosol] + Octanoyl-CoA [cytosol]. fatty-acid-CoA ligase (octanoate transport via vectoral Co-A coupling) (EC 6.2.1.2, 6.2.1.3), no gene assigned.
- ATP + CoA + octadecynoate => PPi + AMP + Octadecynoyl-CoA in the cytosol. fatty-acid--CoA ligase (octadecynoate) (EC 6.2.1.2, 6.2.1.3), no gene assigned.
- H2O + Octadecanoyl-ACP => H+ + ACP + ocdca in the cytosol. fatty-acyl-ACP hydrolase (EC 3.1.2.14), no gene assigned.
- ATP + CoA + ocdca => PPi + H+ + AMP + strcoa in the cytosol. acyl-coenzyme A ligase (EC 6.2.1.2, 6.2.1.3), no gene assigned. MetaNetX MNXR99164.
- ATP + CoA + Fatty acid (Iso-C16:1) <=> PPi + H+ + AMP + Iso-C16:1 CoA in the cytosol. fatty-acid--CoA ligase (Iso-C16:1) (EC 6.2.1.2, 6.2.1.3), no gene assigned.
- ATP + CoA + Fatty acid (Anteiso-C17:1) <=> PPi + H+ + AMP + Anteiso-C17:1 CoA in the cytosol. fatty-acid--CoA ligase (anteiso-C17:1) (EC 6.2.1.2, 6.2.1.3), no gene assigned.
- ATP + CoA + Fatty acid (Iso-C17:1) <=> PPi + H+ + AMP + Iso-C17:1 CoA in the cytosol. fatty-acid--CoA ligase (Iso-C17:1) (EC 6.2.1.2, 6.2.1.3), no gene assigned.
- ATP + CoA + fa1 => PPi + AMP + Iso-C14:0 CoA in the cytosol. fatty-acid--CoA ligase (Iso-C14:0) (EC 6.2.1.2, 6.2.1.3), no gene assigned.
- ATP + CoA + fa4 => PPi + AMP + Anteiso-C15:0 CoA in the cytosol. fatty-acid--CoA ligase (anteiso-C15:0) (EC 6.2.1.2, 6.2.1.3), no gene assigned.
- ATP + CoA + fa3 => PPi + AMP + Iso-C15:0 CoA in the cytosol. fatty-acid--CoA ligase (Iso-C15:0) (EC 6.2.1.2, 6.2.1.3), no gene assigned.
- ATP + CoA + fa6 => PPi + AMP + Iso-C16:0 CoA in the cytosol. fatty-acid--CoA ligase (Iso-C16:0) (EC 6.2.1.2, 6.2.1.3), no gene assigned.
- ATP + CoA + fa11 => PPi + AMP + Iso-C17:0 CoA in the cytosol. fatty-acid--CoA ligase (Iso-C17:0) (EC 6.2.1.2, 6.2.1.3), no gene assigned.
- ATP + CoA + Oleate => PPi + H+ + AMP + cis-octadec-9-enoyl-coa in the cytosol. acyl coa transferase (c18:1(c9)) (EC 6.2.1.2, 6.2.1.3), no gene assigned. MetaNetX MNXR122919.
- 12 H+ + 8 NADPH + 4 Malonyl-acyl-carrierprotein- + Iso-C6:0 ACP => 4 H2O + 4 CO2 + 8 NADP + 4 ACP + Iso-C14:0 ACP in the cytosol. b-ketoacyl synthetase (Iso-C14:0) (EC 2.3.1.179, 2.3.1.41), encoded by CP118955_1_1674.
- 12 H+ + 8 NADPH + 4 Malonyl-acyl-carrierprotein- + Iso-C7:0 ACP => 4 H2O + 4 CO2 + 8 NADP + 4 ACP + iso-C15:0 ACP in the cytosol. b-ketoacyl synthetase (Iso-C15:0) (EC 2.3.1.179, 2.3.1.41), encoded by CP118955_1_1674.
- 15 H+ + 10 NADPH + 5 Malonyl-acyl-carrierprotein- + Fatty Acid (n-C5:0 ACP) => 5 H2O + 5 CO2 + 10 NADP + 5 ACP + pentadecanoyl-ACP (n-C15:0ACP) in the cytosol. b-ketoacyl synthetase (C15:0) (EC 2.3.1.179, 2.3.1.41), encoded by CP118955_1_1674.
- 15 H+ + 10 NADPH + 5 Malonyl-acyl-carrierprotein- + Iso-C6:0 ACP => 5 H2O + 5 CO2 + 10 NADP + 5 ACP + Iso-C16:0 ACP in the cytosol. b-ketoacyl synthetase (Iso-C16:0) (EC 2.3.1.179, 2.3.1.41), encoded by CP118955_1_1674.
- 18 H+ + 12 NADPH + 6 Malonyl-acyl-carrierprotein- + Fatty Acid (n-C5:0 ACP) => 6 H2O + 6 CO2 + 12 NADP + 6 ACP + heptadecanoyl-ACP (n-C17:0ACP) in the cytosol. b-ketoacyl synthetase (C17:0) (EC 2.3.1.179, 2.3.1.41), encoded by CP118955_1_1674.
- H2O + Stearoyl-[acyl-carrier protein] => H+ + ACP + ocdca in the cytosol. RXN-9548 (EC 3.1.2.14), no gene assigned.

Genes: CP118955_1_1356, CP118955_1_1672, CP118955_1_131, CP118955_1_1675, CP118955_1_1813, CP118955_1_1674, CP118955_1_1678, CP118955_1_1357, CP118955_1_1410, CP118955_1_1657, CP118955_1_1872, CP118955_1_257, CP118955_1_806, CP118955_1_811, CP118955_1_812